AGORA2 Klebsiella sp M5al: Tryptophan metabolism
Organism: Klebsiella sp M5al
10 reactions and 12 genes.
Reactions are grouped by the subsystem they have in other AGORA2 strains.

- 2 Acetyl-CoA <=> Acetoacetyl-CoA + Coenzyme A in the cytoplasm. Acetyl Coenzyme A C-Acetyltransferase (EC 2.3.1.9), encoded by Klebsiella_sp_M5al__.RAST.CDS.256 or Klebsiella_sp_M5al__.RAST.CDS.4111 or Klebsiella_sp_M5al__.RAST.CDS.4691 or Klebsiella_sp_M5al__.RAST.CDS.4747 or Klebsiella_sp_M5al__.RAST.CDS.2597 or Klebsiella_sp_M5al__.RAST.CDS.4747 or Klebsiella_sp_M5al__.RAST.CDS.4691 or Klebsiella_sp_M5al__.RAST.CDS.4111 or Klebsiella_sp_M5al__.RAST.CDS.256 or Klebsiella_sp_M5al__.RAST.CDS.3227.
- chorismate + L-glutamine => anthranilate + L-glutamate + proton + Pyruvate in the cytoplasm. anthranilate synthase (EC 4.1.3.27), encoded by Klebsiella_sp_M5al__.RAST.CDS.2330 and Klebsiella_sp_M5al__.RAST.CDS.2329.
- anthranilate + 5-Phospho-alpha-D-ribose 1-diphosphate => Diphosphate + N-(5-Phospho-D-ribosyl)anthranilate in the cytoplasm. anthranilate phosphoribosyltransferase (EC 2.4.2.18), encoded by Klebsiella_sp_M5al__.RAST.CDS.2329.
- N-(5-Phospho-D-ribosyl)anthranilate <=> 1-(2-Carboxyphenylamino)-1-deoxy-D-ribulose 5-phosphate in the cytoplasm. phosphoribosylanthranilate isomerase (EC 5.3.1.24), encoded by Klebsiella_sp_M5al__.RAST.CDS.2328.
- 1-(2-Carboxyphenylamino)-1-deoxy-D-ribulose 5-phosphate + proton => C-(3-Indolyl)-glycerol 3-phosphate + Carbon dioxide + Water in the cytoplasm. indole-3-glycerol-phosphate synthase (EC 4.1.1.48), encoded by Klebsiella_sp_M5al__.RAST.CDS.2328.
- C-(3-Indolyl)-glycerol 3-phosphate + L-serine => Glyceraldehyde 3-phosphate + Water + L-tryptophan in the cytoplasm. tryptophan synthase (indoleglycerol phosphate) (EC 4.2.1.20), encoded by Klebsiella_sp_M5al__.RAST.CDS.2327 and Klebsiella_sp_M5al__.RAST.CDS.2326.
- C-(3-Indolyl)-glycerol 3-phosphate <=> Glyceraldehyde 3-phosphate + Indole in the cytoplasm. (1S,2R)-1-C-(indol-3-yl)glycerol 3-phosphate (EC 4.2.1.20), encoded by Klebsiella_sp_M5al__.RAST.CDS.2326 and Klebsiella_sp_M5al__.RAST.CDS.2327.
- Indole + L-serine => Water + L-tryptophan in the cytoplasm. tryptophan synthase (indole) (EC 4.2.1.122, 4.2.1.20), encoded by Klebsiella_sp_M5al__.RAST.CDS.2326 and Klebsiella_sp_M5al__.RAST.CDS.2327.
- Water + L-tryptophan => Indole + Ammonium + Pyruvate in the cytoplasm. Tryptophanase (L-tryptophan) irreversible, encoded by Klebsiella_sp_M5al__.RAST.CDS.675.
- chorismate + Ammonium => anthranilate + Water + proton + Pyruvate in the cytoplasm. anthranilate synthase 2 (EC 4.1.3.27), encoded by Klebsiella_sp_M5al__.RAST.CDS.2329 and Klebsiella_sp_M5al__.RAST.CDS.2330.